Becker2005 - Genome-scale metabolic network of Staphylococcus aureus (iSB619) (MetExplore/tool-SBML2MetexploreJsonGraph): Arginine and proline metabolism
Organism: Staphylococcus aureus subsp. aureus N315
26 reactions and 20 genes.
The model file names no subsystems; reactions are grouped by the subsystem or pathway that their identifiers have in BiGG, VMH, KEGG or MetaCyc, so a group may be only a fragment of its pathway.

reaction | equation | compartment | EC | gene rule | PMID
Adenosylmethionine decarboxylase | S-Adenosyl-L-methionine + H+ <=> S-Adenosylmethioninamine + CO2 | cytosol | - | - | -
spermidine synthase | S-Adenosylmethioninamine + Putrescine => 5-Methylthioadenosine + H+ + Spermidine | cytosol | 2.5.1.16 | - | -
methylthioadenosine nucleosidase | 5-Methylthioadenosine + H2O => 5-Methylthio-D-ribose + Adenine | cytosol | 3.2.2.16, 3.2.2.9 | SA1427 | -
5-methylthioribose kinase | 5-Methylthio-D-ribose + ATP => 5-Methylthio-5-deoxy-D-ribose 1-phosphate + ADP + H+ | cytosol | 2.7.1.100 | - | -
5-methylthioribose-1-phosphate isomerase | 5-Methylthio-5-deoxy-D-ribose 1-phosphate <=> 5-Methylthio-5-deoxy-D-ribulose 1-phosphate | cytosol | 5.3.1.23 | - | -
5-Methylthio-5-deoxy-D-ribulose 1-phosphate dehydratase | 5-Methylthio-5-deoxy-D-ribulose 1-phosphate => 2,3-diketo-5-methylthio-1-phosphopentane + H2O | cytosol | 4.2.1.109 | - | -
2,3-diketo-5-methylthio-1-phosphopentane degradation reaction | 2,3-diketo-5-methylthio-1-phosphopentane + H2O + O2 => 2-keto-4-methylthiobutyrate + Formate + 2 H+ + Phosphate | cytosol | - | - | -
2-keto-4-methylthiobutyrate transamination | 2-keto-4-methylthiobutyrate + L-Glutamate => 2-Oxoglutarate + L-Methionine | cytosol | 2.6.1.5, 2.6.1.57 | - | -
acetylornithine transaminase | N2-Acetyl-L-ornithine + 2-Oxoglutarate <=> N-Acetyl-L-glutamate 5-semialdehyde + L-Glutamate | cytosol | 2.6.1.11 | SA0179 | -
N-acetyl-g-glutamyl-phosphate reductase | N-Acetyl-L-glutamate 5-semialdehyde + NADP+ + Phosphate <=> N-Acetyl-L-glutamyl 5-phosphate + H+ + NADPH | cytosol | 1.2.1.38 | SA0178 | -
N-acetylglutamate synthase | Acetyl-CoA + L-Glutamate => N-Acetyl-L-glutamate + CoA + H+ | cytosol | 2.3.1.1 | SA0177 | -
acetylglutamate kinase | N-Acetyl-L-glutamate + ATP => N-Acetyl-L-glutamyl 5-phosphate + ADP | cytosol | 2.7.2.8 | SA0176 | -
ornithine transaminase | 2-Oxoglutarate + Ornithine => L-Glutamate 5-semialdehyde + L-Glutamate | cytosol | 2.6.1.13 | SA0818 | -
2,3-diketo-5-methylthio-1-phosphopentane degradation reaction | 2,3-diketo-5-methylthio-1-phosphopentane + 3 H2O => 2-keto-4-methylthiobutyrate + Formate + 6 H+ + Phosphate | cytosol | - | - | -
argininosuccinate lyase | N(omega)-(L-Arginino)succinate <=> L-Arginine + Fumarate | cytosol | 4.3.2.1 | SA0821 | -
arginine decarboxylase | L-Arginine + H+ => Agmatine + CO2 | cytosol | 4.1.1.19 | SA0439 | -
agmatinase | Agmatine + H2O => Putrescine + Urea | cytosol | 3.5.3.11 | SA1968 | -
Carbamate kinase | ATP + CO2 + Ammonium => ADP + Carbamoyl phosphate + 2 H+ | cytosol | - | SA1013 or SA2425 | -
ornithine carbamoyltransferase | Carbamoyl phosphate + Ornithine <=> L-Citrulline + H+ + Phosphate | cytosol | 2.1.3.3 | SA2427 or SA1012 | -
carbamoyl-phosphate synthase (glutamine-hydrolysing) | 2 ATP + L-Glutamine + H2O + Bicarbonate => 2 ADP + Carbamoyl phosphate + L-Glutamate + 2 H+ + Phosphate | cytosol | 6.3.5.5 | SA1046 and SA1045 | -
ornithine cyclodeaminase | Ornithine => Ammonium + L-Proline | cytosol | 4.3.1.12 | SA0113 | -
Proline dehydrogenase | FAD + L-Proline => 1-Pyrroline-5-carboxylate + FADH2 + H+ | cytosol | 1.5.-.-, 1.5.99.8 | SA1585 | -
1-pyrroline-5-carboxylate dehydrogenase | 1-Pyrroline-5-carboxylate + 2 H2O + NAD+ => L-Glutamate + H+ + NADH | cytosol | 1.2.1.88, 1.5.1.12 | SA2341 | -
pyrroline-5-carboxylate reductase | 1-Pyrroline-5-carboxylate + 2 H+ + NADPH => NADP+ + L-Proline | cytosol | 1.5.1.2 | SA1334 | -
Ornithine Decarboxylase | H+ + Ornithine => CO2 + Putrescine | cytosol | 4.1.1.17 | SA0439 | -
succinate-semialdehyde dehydrogenase (NADP) | H2O + NADP+ + Succinic semialdehyde => 2 H+ + NADPH + Succinate | cytosol | 1.2.1.16, 1.2.1.79 | SA1924 | -